alpha-Linolenic acid metabolism in Pan paniscus
Subsystem of Path2Models BMID000000142379, a genome-scale metabolic model of Pan paniscus. It holds 9 reactions and 23 genes.
The model assigns no subsystems; reactions are grouped by the KEGG pathway of their KEGG reaction, so a group may be only a fragment of its pathway. Arrows are two-way because the pipeline did not curate directions.

1. R07896, EC 1.3.3.6
   FADH2 + OPC4-trans-2-enoyl-CoA <-> OPC4-CoA + FAD  (intracellular)
   Genes: ACOX3 or ACOX1
   KEGG R07896

2. R07895, EC 2.3.1.16
   CoA + OPC6-3-ketoacyl-CoA <-> acetyl-CoA(4-) + OPC4-CoA  (intracellular)
   Genes: ACAA1
   KEGG R07895

3. R07899, EC 2.3.1.16
   CoA + OPC4-3-ketoacyl-CoA <-> acetyl-CoA(4-) + jasmonoyl-CoA  (intracellular)
   Genes: ACAA1
   KEGG R07899

4. R07891, EC 2.3.1.16
   CoA + OPC8-3-ketoacyl-CoA <-> acetyl-CoA(4-) + OPC6-CoA  (intracellular)
   Genes: ACAA1
   KEGG R07891

5. R07892, EC 1.3.3.6
   FADH2 + OPC6-trans-2-enoyl-CoA <-> OPC6-CoA + FAD  (intracellular)
   Genes: ACOX3 or ACOX1
   KEGG R07892

6. R07888, EC 1.3.3.6
   FADH2 + OPC8-trans-2-enoyl-CoA <-> OPC8-CoA + FAD  (intracellular)
   Genes: ACOX3 or ACOX1
   KEGG R07888

7. R07861, EC 1.14.19.-
   2 H2O + stearidonate + an oxidized electron acceptor <-> AH2 + dioxygen + alpha-linolenate  (intracellular)
   Genes: FADS2
   KEGG R07861

8. R07859, EC 3.1.1.4
   alpha-linolenate + 1-acylglycerophosphocholine <-> a 1,2-diacyl-sn-glycero-3-phosphocholine + H2O  (intracellular)
   Genes: PLA2G1B or PLA2G12A or PLA2G6 or PLA2G2C or PLA2G2F or PLA2G2D or PLA2G5 or PLA2G2A or PLB1 or PLAAT3 or PLA2G4C or PLA2G3 or PLA2G4A or PLA2G4F or PLA2G4D or PLA2G4E or PLA2G12B or LOC100990946 or PLA2G2E
   KEGG R07859

9. R07860, EC 3.1.1.32
   2-acylglycerophosphocholine + alpha-linolenate <-> a 1,2-diacyl-sn-glycero-3-phosphocholine + H2O  (intracellular)
   Genes: PLAAT3 or PLA2G1B or PLA2G12A or PLA2G6 or PLA2G2C or PLA2G2F or PLA2G2D or PLA2G5 or PLA2G2A or PLB1 or PLA2G4C or PLA2G3 or PLA2G4A or PLA2G4F or PLA2G4D or PLA2G4E or PLA2G12B or LOC100990946 or PLA2G2E
   KEGG R07860